One subsystem of Path2Models BMID000000141228, a genome-scale metabolic model of Staphylococcus aureus (strain MSSA476): 64 reactions and 44 genes.
The model assigns no subsystems; reactions are grouped by the KEGG pathway of their KEGG reaction, so a group may be only a fragment of its pathway. Arrows are two-way because the pipeline did not curate directions.

1. ATP:UMP phosphotransferase, EC 2.7.4.14, 2.7.4.22, 2.7.4.25, 2.7.4.4
   UDP + ADP <-> ATP + UMP(2-)  (intracellular)
   Genes: SAS1192 or SAS1418
   KEGG R00158

2. UMP:diphosphate phospho-alpha-D-ribosyltransferase, EC 2.4.2.9
   uracil + 5-phosphoribosyl diphosphate <-> diphosphate(3-) + UMP(2-)  (intracellular)
   Genes: SAS1132 or SAS2015
   KEGG R00966

3. Orotidine-5'-phosphate:diphosphate phospho-alpha-D-ribosyl-transferase, EC 2.4.2.10
   orotate + 5-phosphoribosyl diphosphate <-> diphosphate(3-) + orotidine 5'-phosphate(3-)  (intracellular)
   Genes: SAS1139
   KEGG R01870

4. orotidine-5'-phosphate carboxy-lyase (UMP-forming), EC 4.1.1.23
   H(+) + orotidine 5'-phosphate(3-) <-> CO(2) + UMP(2-)  (intracellular)
   Genes: SAS1138
   KEGG R00965

5. ATP:uridine 5'-phosphotransferase, EC 2.7.1.48
   H(+) + ADP + UMP(2-) <-> uridine + ATP  (intracellular)
   Genes: SAS1547
   KEGG R00964

6. UTP:uridine 5'-phosphotransferase, EC 2.7.1.48
   2 H(+) + UDP + UMP(2-) <-> UTP (3-) + uridine  (intracellular)
   Genes: SAS1547
   KEGG R00967

7. GTP:uridine 5'-phosphotransferase, EC 2.7.1.48
   H(+) + uridine + GTP <-> H(+) + GDP(2-) + UMP(2-)  (intracellular)
   Genes: SAS1547
   KEGG R00968

8. GTP:cytidine 5'-phosphotransferase, EC 2.7.1.-, 2.7.1.48
   H(+) + cytidine + GTP <-> H(+) + GDP(2-) + CMP  (intracellular)
   Genes: SAS1547
   KEGG R00517

9. ITP:uridine 5'-phosphotransferase, EC 2.7.1.48
   2 H(+) + UMP(2-) + IDP <-> uridine + ITP(3-)  (intracellular)
   Genes: SAS1547
   KEGG R00970

10. ITP:cytidine 5'-phosphotransferase, EC 2.7.1.48
   2 H(+) + CMP + IDP <-> cytidine + ITP(3-)  (intracellular)
   Genes: SAS1547
   KEGG R00962

11. ATP:cytidine 5'-phosphotransferase, EC 2.7.1.-, 2.7.1.48, 2.7.1.76
   H(+) + CMP + ADP <-> ATP + cytidine  (intracellular)
   Genes: SAS1547
   KEGG R00513

12. UTP:cytidine 5'-phosphotransferase, EC 2.7.1.48
   2 H(+) + UDP + CMP <-> UTP (3-) + cytidine  (intracellular)
   Genes: SAS1547
   KEGG R00516

13. dATP:cytidine 5'-phosphotransferase, EC 2.7.1.48
   H(+) + CMP + dADP <-> dATP + cytidine  (intracellular)
   Genes: SAS1547
   KEGG R01548

14. dGTP:cytidine 5'-phosphotransferase, EC 2.7.1.48
   2 H(+) + CMP + dGDP <-> cytidine + dGTP(3-)  (intracellular)
   Genes: SAS1547
   KEGG R02091

15. dTTP:cytidine 5'-phosphotransferase, EC 2.7.1.48
   2 H(+) + dTDP + CMP <-> cytidine + dTTP(3-)  (intracellular)
   Genes: SAS1547
   KEGG R02096

16. dCTP:cytidine 5'-phosphotransferase, EC 2.7.1.48
   2 H(+) + CMP + dCDP <-> cytidine + dCTP(3-)  (intracellular)
   Genes: SAS1547
   KEGG R02371

17. dUTP:cytidine 5'-phosphotransferase, EC 2.7.1.48
   2 H(+) + CMP + dUDP <-> cytidine + dUTP(3-)  (intracellular)
   Genes: SAS1547
   KEGG R02372

18. Cytidine aminohydrolase, EC 3.5.4.5
   H(+) + H2O + cytidine <-> NH4(+) + uridine  (intracellular)
   Genes: SAS1506
   KEGG R01878

19. UTP:ammonia ligase (ADP-forming), EC 6.3.4.2
   2 H(+) + CTP(3-) + ADP + phosphate <-> UTP (3-) + NH4(+) + ATP  (intracellular)
   Genes: SAS2030
   KEGG R00571

20. dCMP aminohydrolase, EC 3.5.4.12, 3.5.4.14
   H(+) + H2O + dCMP(2-) <-> NH4(+) + dUMP  (intracellular)
   Genes: SAS1526
   KEGG R01663

21. ATP:dUMP phosphotransferase, EC 2.7.4.14, 2.7.4.22, 2.7.4.25, 2.7.4.4, 2.7.4.9, 2.7.4.-
   dUDP + ADP <-> dUMP + ATP  (intracellular)
   Genes: SAS0439
   KEGG R02098

22. ATP:deoxyuridine 5'-phosphotransferase, EC 2.7.1.21, 2.7.1.76
   H(+) + dUMP + ADP <-> ATP + 2'-deoxyuridine  (intracellular)
   Genes: SAS2022
   KEGG R02099

23. Deoxycytidine aminohydrolase, EC 3.5.4.14, 3.5.4.5
   H(+) + H2O + 2'-deoxycytidine <-> NH4(+) + 2'-deoxyuridine  (intracellular)
   Genes: SAS1506
   KEGG R02485

24. deoxyuridine:orthophosphate 2-deoxy-D-ribosyltransferase, EC 2.4.2.1, 2.4.2.2, 2.4.2.23, 2.4.2.4
   2'-deoxyuridine + phosphate <-> uracil + 2-deoxy-alpha-D-ribose 1-phosphate(2-)  (intracellular)
   Genes: SAS0110 or SAS2041
   KEGG R02484

25. uracil hydro-lyase (adding D-ribose 5-phosphate;pseudouridine-5'-phosphate-forming), EC 3.2.-.-, 4.2.1.70
   H2O + pseudouridine 5'-phosphate(2-) <-> uracil + D-ribose 5-phosphate  (intracellular)
   Genes: SAS0289
   KEGG R01055

26. 5,10-Methylenetetrahydrofolate:dUMP C-methyltransferase, EC 2.1.1.45
   (6R)-5,10-methylenetetrahydrofolate + dUMP <-> dTMP + dihydrofolate(2-)  (intracellular)
   Genes: SAS1370
   KEGG R02101

27. ATP:dTMP phosphotransferase, EC 2.7.4.12, 2.7.4.9
   dTDP + ADP <-> dTMP + ATP  (intracellular)
   Genes: SAS0439
   KEGG R02094

28. ATP:thymidine 5'-phosphotransferase, EC 2.7.1.21
   H(+) + dTMP + ADP <-> ATP + thymidine  (intracellular)
   Genes: SAS2022
   KEGG R01567

29. dUTP nucleotidohydrolase, EC 3.6.1.19, 3.6.1.23
   H2O + dUTP(3-) <-> H(+) + diphosphate(3-) + dUMP  (intracellular)
   Genes: SAS1085
   KEGG R02100

30. UTP:RNA uridylyltransferase, EC 2.7.7.48, 2.7.7.52, 2.7.7.6
   diphosphate(3-) + A 3'-phosphopolynucleotide <-> UTP (3-) + A 3'-phosphopolynucleotide  (intracellular)
   Genes: SAS0500 or SAS0501 or SAS1144 or SAS2031 or SAS2115
   KEGG R00443

31. polyribonucleotide:phosphate uridylyltransferase, EC 2.7.7.8
   UDP + A 3'-phosphopolynucleotide <-> A 3'-phosphopolynucleotide + phosphate  (intracellular)
   Genes: SAS1208
   KEGG R00438

32. CTP:RNA cytidylyltransferase (DNA-directed), EC 2.7.7.48, 2.7.7.6
   A 3'-phosphopolynucleotide + CTP(3-) <-> diphosphate(3-) + A 3'-phosphopolynucleotide  (intracellular)
   Genes: SAS0500 or SAS0501 or SAS1144 or SAS2031 or SAS2115
   KEGG R00442

33. polyribonucleotide:phosphate cytidylyltransferase, EC 2.7.7.8
   CDP + A 3'-phosphopolynucleotide <-> A 3'-phosphopolynucleotide + phosphate  (intracellular)
   Genes: SAS1208
   KEGG R00440

34. Deoxycytidine triphosphate:DNA deoxynucleotidyltransferase (DNA-directed), EC 2.7.7.7
   diphosphate(3-) + DNA <-> dCTP(3-) + DNA  (intracellular)
   Genes: SAS0002 or SAS0435 or SAS0441 or SAS1198 or SAS1524 or SAS1618 or SAS1630 or SAS1816
   KEGG R00377

35. dCTP:uridine 5'-phosphotransferase, EC 2.7.1.48
   2 H(+) + dCDP + UMP(2-) <-> uridine + dCTP(3-)  (intracellular)
   Genes: SAS1547
   KEGG R02327

36. 2'-Deoxyuridine 5'-triphosphate:oxydized-thioredoxin 2'-oxidoreductase, EC 1.17.4.2
   thioredoxin + CTP(3-) <-> thioredoxin disulfide + H2O + dCTP(3-)  (intracellular)
   Genes: SAS2503
   KEGG R02022

37. ATP:dCDP phosphotransferase, EC 2.7.4.6
   H(+) + ATP + dCDP <-> dCTP(3-) + ADP  (intracellular)
   Genes: SAS1410
   KEGG R02326

38. 2'-Deoxyuridine 5'-diphosphate:oxidized-thioredoxin 2'-oxidoreductase, EC 1.17.4.1
   thioredoxin + UDP <-> thioredoxin disulfide + H2O + dUDP  (intracellular)
   Genes: SAS0696 or SAS0697
   KEGG R02018

39. dUTP:uridine 5'-phosphotransferase, EC 2.7.1.48
   2 H(+) + dUDP + UMP(2-) <-> uridine + dUTP(3-)  (intracellular)
   Genes: SAS1547
   KEGG R02332

40. 2'-Deoxyuridine 5'-triphosphate:oxydized-thioredoxin 2'-oxidoreductase, EC 1.17.4.2
   thioredoxin disulfide + H2O + dUTP(3-) <-> UTP (3-) + thioredoxin  (intracellular)
   Genes: SAS2503
   KEGG R02023

41. NADPH:oxidized-thioredoxin oxidoreductase, EC 1.6.4.5, 1.8.1.9
   H(+) + thioredoxin disulfide + NADPH <-> thioredoxin + NADP(+)  (intracellular)
   Genes: SAS0729 or SAS2264
   KEGG R02016

42. 2'-Deoxycytidine diphosphate:oxidized-thioredoxin 2'-oxidoreductase, EC 1.17.4.1
   thioredoxin + CDP <-> thioredoxin disulfide + H2O + dCDP  (intracellular)
   Genes: SAS0696 or SAS0697
   KEGG R02024

43. ATP:dCMP phosphotransferase, EC 2.7.4.14, 2.7.4.25, 2.7.4.-
   dCDP + ADP <-> dCMP(2-) + ATP  (intracellular)
   Genes: SAS1418
   KEGG R01665

44. ATP:deoxycitidine 5'-phosphotransferase, EC 2.7.1.145, 2.7.1.21, 2.7.1.74, 2.7.1.76
   H(+) + dCMP(2-) + ADP <-> ATP + 2'-deoxycytidine  (intracellular)
   Genes: SAS0514
   KEGG R01666

45. dCDP nucleotidohydrolase, EC 3.6.1.12, 3.6.1.15, 3.6.1.19, 3.6.1.6, 3.6.1.9
   H2O + dCDP <-> H(+) + dCMP(2-) + phosphate  (intracellular)
   Genes: SAS1418
   KEGG R01667

46. ATP:UDP phosphotransferase, EC 2.7.4.6
   H(+) + UDP + ATP <-> UTP (3-) + ADP  (intracellular)
   Genes: SAS1410
   KEGG R00156

47. UTP:L-glutamine amido-ligase (ADP-forming), EC 6.3.4.2
   2 H(+) + CTP(3-) + ADP + L-glutamate + phosphate <-> UTP (3-) + H2O + ATP + L-glutamine zwitterion  (intracellular)
   Genes: SAS2030
   KEGG R00573

48. hydrogen-carbonate:L-glutamine amido-ligase (ADP-forming, carbamate-phosphorylating), EC 6.3.5.5
   H2O + 2 ATP + L-glutamine zwitterion + bicarbonate <-> 2 H(+) + carbamoyl phosphate(2-) + 2 ADP + L-glutamate + phosphate  (intracellular)
   Genes: SAS1136 or SAS1137
   KEGG R00575

49. carbamoyl-phosphate:L-aspartate carbamoyltransferase, EC 2.1.3.2
   H(+) + N-carbamoyl-L-aspartate(2-) + phosphate <-> carbamoyl phosphate(2-) + L-aspartate(1-)  (intracellular)
   Genes: SAS1134
   KEGG R01397

50. Uridine triphosphate pyrophosphohydrolase, EC 3.1.3.31, 3.1.4.1, 3.6.1.19, 3.6.1.23, 3.6.1.8, 3.6.1.9
   H(+) + diphosphate(3-) + UMP(2-) <-> UTP (3-) + H2O  (intracellular)
   Genes: SAS1085
   KEGG R00662

51. ATP:dUDP phosphotransferase, EC 2.7.4.6
   H(+) + ATP + dUDP <-> dUTP(3-) + ADP  (intracellular)
   Genes: SAS1410
   KEGG R02331

52. dATP:uridine 5'-phosphotransferase, EC 2.7.1.48
   H(+) + dADP + UMP(2-) <-> dATP + uridine  (intracellular)
   Genes: SAS1547
   KEGG R01549

53. dGTP:uridine 5'-phosphotransferase, EC 2.7.1.48
   2 H(+) + dGDP + UMP(2-) <-> uridine + dGTP(3-)  (intracellular)
   Genes: SAS1547
   KEGG R01880

54. dTTP:uridine 5'-phosphotransferase, EC 2.7.1.48
   2 H(+) + dTDP + UMP(2-) <-> uridine + dTTP(3-)  (intracellular)
   Genes: SAS1547
   KEGG R02097

55. deoxythymidine triphosphate:DNA deoxynucleotidyltransferase (DNA-directed), EC 2.7.7.7
   diphosphate(3-) + DNA <-> dTTP(3-) + DNA  (intracellular)
   Genes: SAS0002 or SAS0435 or SAS0441 or SAS1198 or SAS1524 or SAS1618 or SAS1630 or SAS1816
   KEGG R00378

56. ATP:dTDP phosphotransferase, EC 2.7.4.6
   H(+) + dTDP + ATP <-> dTTP(3-) + ADP  (intracellular)
   Genes: SAS1410
   KEGG R02093

57. Cytidine:orthophosphate alpha-D-ribosyltransferase, EC 2.4.2.2
   cytidine + phosphate <-> alpha-D-ribose 1-phosphate(2-) + cytosine  (intracellular)
   Genes: SAS2039
   KEGG R02296

58. Cytidine ribohydrolase, EC 3.2.2.1, 3.2.2.3, 3.2.2.8
   H2O + cytidine <-> beta-D-ribose + cytosine  (intracellular)
   Genes: SAS2039
   KEGG R02137

59. (S)-dihydroorotate:fumarate oxidoreductase, EC 1.3.98.1
   orotate + succinate(2-) <-> (S)-dihydroorotate + fumarate(2-)  (intracellular)
   Genes: SAS2475
   KEGG R01867

60. (S)-dihydroorotate amidohydrolase, EC 3.5.2.3
   H2O + (S)-dihydroorotate <-> H(+) + N-carbamoyl-L-aspartate(2-)  (intracellular)
   Genes: SAS1135
   KEGG R01993

61. (S)-dihydroorotate:quinone oxidoreductase, EC 1.3.5.2
   orotate + a quinol <-> a quinone + (S)-dihydroorotate  (intracellular)
   Genes: SAS2475
   KEGG R01868

62. (S)-dihydroorotate:NAD+ oxidoreductase, EC 1.3.1.14, 1.3.3.2, 1.3.99.11
   H(+) + NADH(2-) + orotate <-> (S)-dihydroorotate + NAD(+)  (intracellular)
   Genes: SAS2475
   KEGG R01869

63. ATP:CDP phosphotransferase, EC 2.7.4.3, 2.7.4.6
   H(+) + CDP + ATP <-> CTP(3-) + ADP  (intracellular)
   Genes: SAS1410
   KEGG R00570

64. ATP:CMP phosphotransferase, EC 2.7.4.14, 2.7.4.25, 2.7.4.3
   CDP + ADP <-> ATP + CMP  (intracellular)
   Genes: SAS1418
   KEGG R00512

Genes: SAS0696, SAS0697, SAS1192, SAS1418, SAS1136, SAS1137, SAS1134, SAS1135, SAS2475, SAS1139, SAS1208, SAS0500, SAS0501, SAS1144, SAS2031, SAS2115, SAS1410, SAS2030, SAS1132, SAS2015, SAS1547, SAS1506, SAS2039, SAS0729, SAS2264, SAS2503, SAS0002, SAS0435, SAS0441, SAS1198, SAS1524, SAS1618, SAS1630, SAS1816, SAS0514, SAS1526, SAS0439, SAS2022, SAS0110, SAS2041, SAS1370, SAS1138, SAS1085, SAS0289

Subsystem: Pyrimidine metabolism